Arginine and proline metabolism - Cutibacterium acnes KPA171202
KEGG pathway pac00330
Organism: Cutibacterium acnes KPA171202 (Prokaryotes > Bacteria > Actinomycetota > Cutibacterium)
Genes are placed on KEGG's reference pathway by orthology. The organism may not use every step.
Class: Metabolism > Amino acid metabolism

## Proline biosynthesis, glutamate => proline (module M00015, complete in this genome)
Step 1: L-Glutamate => L-Glutamyl 5-phosphate. ATP + L-Glutamate <=> ADP + L-Glutamyl 5-phosphate (R00239, EC 2.7.2.11). Catalysed by glutamate 5-kinase: PPA0834.
Step 2: L-Glutamyl 5-phosphate => L-Glutamate 5-semialdehyde. L-Glutamate 5-semialdehyde + Orthophosphate + NADP+ <=> L-Glutamyl 5-phosphate + NADPH + H+ (R03313, EC 1.2.1.41). Catalysed by glutamate-5-semialdehyde dehydrogenase: PPA0835.
Step 3: L-Glutamate 5-semialdehyde <=> (S)-1-Pyrroline-5-carboxylate. L-Glutamate 5-semialdehyde <=> (S)-1-Pyrroline-5-carboxylate + H2O (R03314). Non-enzymatic.
Step 4: (S)-1-Pyrroline-5-carboxylate <=> L-Proline. L-Proline + NADP+ <=> (S)-1-Pyrroline-5-carboxylate + NADPH + H+ (R01251, EC 1.5.1.2). Catalysed by pyrroline-5-carboxylate reductase: PPA0319.

## Proline degradation, proline => glutamate (module M00970, complete in this genome)
Step 1: L-Proline => (S)-1-Pyrroline-5-carboxylate. L-Proline + Quinone <=> (S)-1-Pyrroline-5-carboxylate + Hydroquinone (R01253, EC 1.5.5.2). Catalysed by proline dehydrogenase: PPA0316; RHH-type transcriptional regulator, proline utilization regulon repressor / proline dehydrogenase / delta 1-pyrroline-5-carboxylate dehydrogenase: PPA0620.
Step 2: (S)-1-Pyrroline-5-carboxylate <=> L-Glutamate 5-semialdehyde. L-Glutamate 5-semialdehyde <=> (S)-1-Pyrroline-5-carboxylate + H2O (R03314). Non-enzymatic.
Step 3: L-Glutamate 5-semialdehyde => L-Glutamate. L-Glutamate 5-semialdehyde + NADP+ + H2O <=> L-Glutamate + NADPH + H+ (R13148, EC 1.2.1.88). Catalysed by RHH-type transcriptional regulator, proline utilization regulon repressor / proline dehydrogenase / delta 1-pyrroline-5-carboxylate dehydrogenase: PPA0620.

## Further reactions
* N-Acetylputrescine => N4-Acetylaminobutanal. N-Acetylputrescine + H2O + Oxygen <=> N4-Acetylaminobutanal + Ammonia + Hydrogen peroxide (R04025, EC 1.4.3.4). Catalysed by monoamine oxidase: PPA0250.
* L-Arginine <=> Guanidinoacetate. L-Arginine + Glycine <=> L-Ornithine + Guanidinoacetate (R00565, EC 2.1.4.1). Catalysed by glycine amidinotransferase: PPA0632.
* (S)-1-Pyrroline-5-carboxylate <=> L-Proline. L-Proline + NAD+ <=> (S)-1-Pyrroline-5-carboxylate + NADH + H+ (R01248, EC 1.5.1.2). Catalysed by pyrroline-5-carboxylate reductase: PPA0319.
* 4-Guanidinobutanamide => 4-Guanidinobutanoate. 4-Guanidinobutanamide + H2O <=> 4-Guanidinobutanoate + Ammonia (R03180, EC 3.5.1.4). Catalysed by amidase: PPA2054.
* 4-Aminobutanoate => 4-Guanidinobutanoate. L-Arginine + 4-Aminobutanoate <=> L-Ornithine + 4-Guanidinobutanoate (R01989, EC 2.1.4.1). Catalysed by glycine amidinotransferase: PPA0632.
* L-Glutamate 5-semialdehyde => L-Glutamate. L-Glutamate 5-semialdehyde + NAD+ + H2O <=> L-Glutamate + NADH + H+ (R00245, EC 1.2.1.88). Catalysed by RHH-type transcriptional regulator, proline utilization regulon repressor / proline dehydrogenase / delta 1-pyrroline-5-carboxylate dehydrogenase: PPA0620.
* (S)-1-Pyrroline-5-carboxylate => L-Glutamate. (S)-1-Pyrroline-5-carboxylate + NAD+ + 2 H2O <=> L-Glutamate + NADH + H+ (R00707, EC 1.2.1.88). Catalysed by RHH-type transcriptional regulator, proline utilization regulon repressor / proline dehydrogenase / delta 1-pyrroline-5-carboxylate dehydrogenase: PPA0620.
* L-1-Pyrroline-3-hydroxy-5-carboxylate => Hydroxyproline. Hydroxyproline + NAD+ <=> L-1-Pyrroline-3-hydroxy-5-carboxylate + NADH + H+ (R03291, EC 1.5.1.2). Catalysed by pyrroline-5-carboxylate reductase: PPA0319.
* L-1-Pyrroline-3-hydroxy-5-carboxylate => Hydroxyproline. Hydroxyproline + NADP+ <=> L-1-Pyrroline-3-hydroxy-5-carboxylate + NADPH + H+ (R03293, EC 1.5.1.2). Catalysed by pyrroline-5-carboxylate reductase: PPA0319.
* L-4-Hydroxyglutamate semialdehyde => L-erythro-4-Hydroxyglutamate. L-erythro-4-Hydroxyglutamate + NADH + H+ <=> L-4-Hydroxyglutamate semialdehyde + NAD+ + H2O (R05051, EC 1.2.1.88). Catalysed by RHH-type transcriptional regulator, proline utilization regulon repressor / proline dehydrogenase / delta 1-pyrroline-5-carboxylate dehydrogenase: PPA0620.
* L-1-Pyrroline-3-hydroxy-5-carboxylate => L-erythro-4-Hydroxyglutamate. L-1-Pyrroline-3-hydroxy-5-carboxylate + NAD+ + 2 H2O <=> L-erythro-4-Hydroxyglutamate + NADH + H+ (R04444, EC 1.2.1.88). Catalysed by RHH-type transcriptional regulator, proline utilization regulon repressor / proline dehydrogenase / delta 1-pyrroline-5-carboxylate dehydrogenase: PPA0620.
* L-1-Pyrroline-3-hydroxy-5-carboxylate => L-erythro-4-Hydroxyglutamate. L-1-Pyrroline-3-hydroxy-5-carboxylate + NADP+ + 2 H2O <=> L-erythro-4-Hydroxyglutamate + NADPH + H+ (R04445, EC 1.2.1.88). Catalysed by RHH-type transcriptional regulator, proline utilization regulon repressor / proline dehydrogenase / delta 1-pyrroline-5-carboxylate dehydrogenase: PPA0620.
* D-Proline => 5-Aminopentanoate. 5-Aminopentanoate <=> D-Proline (R02825, EC 1.4.1.12). Catalysed by 2,4-diaminopentanoate dehydrogenase: PPA2276.
* Peptide => L-Proline. Peptide + H2O <=> L-Proline + Peptide (R00135, EC 3.4.11.5). Catalysed by proline iminopeptidase: PPA0932.

## Compounds on the reference map, across all species
Peptide; S-Adenosyl-L-methionine; Pyruvate; L-Glutamate; Glyoxylate; L-Arginine; L-Ornithine; Urea; Putrescine; L-Proline; Agmatine; Sarcosine; p-Coumaroyl-CoA; Creatine; Spermidine; 4-Aminobutanoate; Feruloyl-CoA; 5-Aminopentanoate; N-Carbamoylputrescine; L-Aspartate 4-semialdehyde; Nitric oxide; 4-Aminobutyraldehyde; Guanidinoacetate; Spermine; D-Proline; Creatinine; Homocarnosine; 1,3-Diaminopropane; 4-Guanidinobutanoate; N-Carbamoylsarcosine; 5-Amino-2-oxopentanoic acid; S-Adenosylmethioninamine; Hydroxyproline; L-Glutamate 5-semialdehyde; N-Acetyl-L-glutamate 5-semialdehyde; Nopaline; Phosphocreatine; N-Methylhydantoin; 4-Guanidinobutanal; N-Acetylputrescine; 4-Acetamidobutanoate; 4-Guanidinobutanamide; Phosphoguanidinoacetate; L-Glutamyl 5-phosphate; N2-Succinyl-L-arginine; Norspermidine; N2-Succinyl-L-ornithine; 1-Pyrroline-2-carboxylate; 5-Guanidino-2-oxopentanoate; (S)-1-Pyrroline-5-carboxylate; Octopine; L-1-Pyrroline-3-hydroxy-5-carboxylate; trans-3-Hydroxy-L-proline; N-Succinyl-L-glutamate; N-Succinyl-L-glutamate 5-semialdehyde; N(omega)-Hydroxyarginine; N4-Acetylaminobutanal; L-4-Hydroxyglutamate semialdehyde; L-Arginine phosphate; (4R)-4-Hydroxy-2-oxoglutarate; L-erythro-4-Hydroxyglutamate; Feruloylputrescine; gamma-L-Glutamylputrescine; gamma-Glutamyl-gamma-aminobutyraldehyde; 4-(L-gamma-Glutamylamino)butanoate; Carboxyspermidine; Carboxynorspermidine; p-Coumaroylputrescine; cis-3-Hydroxy-L-proline; N1-(3-Aminopropyl)agmatine; N1-[(S)-3-amino-3-carboxypropyl]agmatine

## Modules complete in this genome
* Proline biosynthesis, glutamate => proline (M00015)
* Proline degradation, proline => glutamate (M00970)

## Related pathways
* Citrate cycle (TCA cycle); Arginine biosynthesis; Alanine, aspartate and glutamate metabolism; Glycine, serine and threonine metabolism; Cysteine and methionine metabolism; Lysine degradation; beta-Alanine metabolism; D-Amino acid metabolism; Glutathione metabolism; Glyoxylate and dicarboxylate metabolism; Butanoate metabolism; Pantothenate and CoA biosynthesis
